A KEGG organism pathway
Organism: Streptococcus pyogenes MGAS9429 (serotype M12) (Prokaryotes > Bacteria > Bacilli > Streptococcus)
Derived from the reference map by orthology, which does not show that the pathway is active here.

## Reaction sequence 1
(1) D-Fructose 6-phosphate => D-Glucosamine 6-phosphate. L-Glutamine + D-Fructose 6-phosphate <=> L-Glutamate + D-Glucosamine 6-phosphate (R00768, EC 2.6.1.16). Catalysed by glutamine---fructose-6-phosphate transaminase (isomerizing): glmS (MGAS9429_Spy1090).
(2) D-Glucosamine 6-phosphate <=> alpha-D-Glucosamine 1-phosphate. alpha-D-Glucosamine 1-phosphate <=> D-Glucosamine 6-phosphate (R02060, EC 5.4.2.10). Catalysed by phosphoglucosamine mutase: femD (MGAS9429_Spy0878).
(3) alpha-D-Glucosamine 1-phosphate => N-Acetyl-alpha-D-glucosamine 1-phosphate. Acetyl-CoA + alpha-D-Glucosamine 1-phosphate <=> CoA + N-Acetyl-alpha-D-glucosamine 1-phosphate (R05332, EC 2.3.1.157). Catalysed by bifunctional UDP-N-acetylglucosamine pyrophosphorylase / glucosamine-1-phosphate N-acetyltransferase: gcaD (MGAS9429_Spy0365).
(4) N-Acetyl-alpha-D-glucosamine 1-phosphate => UDP-N-acetyl-alpha-D-glucosamine. UTP + N-Acetyl-alpha-D-glucosamine 1-phosphate <=> Diphosphate + UDP-N-acetyl-alpha-D-glucosamine (R00416, EC 2.7.7.23). Catalysed by bifunctional UDP-N-acetylglucosamine pyrophosphorylase / glucosamine-1-phosphate N-acetyltransferase: gcaD.
(5) UDP-N-acetyl-alpha-D-glucosamine => UDP-N-acetyl-3-(1-carboxyvinyl)-D-glucosamine. Phosphoenolpyruvate + UDP-N-acetyl-alpha-D-glucosamine <=> UDP-N-acetyl-3-(1-carboxyvinyl)-D-glucosamine + Orthophosphate (R00660, EC 2.5.1.7). Catalysed by UDP-N-acetylglucosamine 1-carboxyvinyltransferase: murA (MGAS9429_Spy0638), murZ (MGAS9429_Spy1151).
(6) UDP-N-acetyl-3-(1-carboxyvinyl)-D-glucosamine => UDP-N-acetylmuramate. UDP-N-acetylmuramate + NAD+ <=> UDP-N-acetyl-3-(1-carboxyvinyl)-D-glucosamine + NADH + H+ (R03191, EC 1.3.1.98). Catalysed by UDP-N-acetylmuramate dehydrogenase: murB (MGAS9429_Spy0944). Alternatively: UDP-N-acetylmuramate + NADP+ <=> UDP-N-acetyl-3-(1-carboxyvinyl)-D-glucosamine + NADPH + H+ (R03192, EC 1.3.1.98). Catalysed by UDP-N-acetylmuramate dehydrogenase: murB.

## Reaction sequence 2
(1) alpha-D-Glucose => alpha-D-Glucose 6-phosphate. ATP + alpha-D-Glucose <=> ADP + alpha-D-Glucose 6-phosphate (R01786, EC 2.7.1.2). Catalysed by glucokinase: glcK (MGAS9429_Spy1252).
(2) alpha-D-Glucose 6-phosphate <=> D-Glucose 1-phosphate. D-Glucose 1-phosphate <=> alpha-D-Glucose 6-phosphate (R00959, EC 5.4.2.2). Catalysed by phosphoglucomutase: pgmA (MGAS9429_Spy1041), MGAS9429_Spy1229.
(3) D-Glucose 1-phosphate <=> UDP-glucose. UTP + D-Glucose 1-phosphate <=> Diphosphate + UDP-glucose (R00289, EC 2.7.7.9). Catalysed by UTP--glucose-1-phosphate uridylyltransferase: hasC2 (MGAS9429_Spy0194), hasC (MGAS9429_Spy1864).

## Further reactions
UDP-glucose => UDP-glucuronate. UDP-glucose + H2O + 2 NAD+ <=> UDP-glucuronate + 2 NADH + 2 H+ (R00286, EC 1.1.1.22). Catalysed by UDPglucose 6-dehydrogenase: MGAS9429_Spy0448, hasB (MGAS9429_Spy1863).
D-Fructose 6-phosphate <=> D-Mannose 6-phosphate. D-Mannose 6-phosphate <=> D-Fructose 6-phosphate (R00772, EC 5.3.1.8). Catalysed by mannose-6-phosphate isomerase: pmi (MGAS9429_Spy1541).
D-Glucosamine 6-phosphate => D-Fructose 6-phosphate. D-Glucosamine 6-phosphate + H2O <=> D-Fructose 6-phosphate + Ammonia (R00765, EC 3.5.99.6). Catalysed by glucosamine-6-phosphate deaminase: nagB (MGAS9429_Spy1186).
N-Acetyl-D-mannosamine 6-phosphate <=> N-Acetyl-D-glucosamine 6-phosphate. N-Acetyl-D-glucosamine 6-phosphate <=> N-Acetyl-D-mannosamine 6-phosphate (R02087, EC 5.1.3.9). Catalysed by N-acylglucosamine-6-phosphate 2-epimerase: MGAS9429_Spy0213.
N-Acetyl-D-glucosamine 6-phosphate => D-Glucosamine 6-phosphate. N-Acetyl-D-glucosamine 6-phosphate + H2O <=> D-Glucosamine 6-phosphate + Acetate (R02059, EC 3.5.1.25). Catalysed by N-acetylglucosamine-6-phosphate deacetylase: nagA (MGAS9429_Spy1388).
alpha-D-Glucose 6-phosphate <=> beta-D-Fructose 6-phosphate (R02740, EC 5.3.1.9). Catalysed by glucose-6-phosphate isomerase: pgi (MGAS9429_Spy0187).
alpha-D-Glucose 6-phosphate <=> D-Fructose 6-phosphate (R13199, EC 5.3.1.9). Catalysed by glucose-6-phosphate isomerase: pgi.
D-Glucose 1-phosphate => dTDP-glucose. dTTP + D-Glucose 1-phosphate <=> Diphosphate + dTDP-glucose (R02328, EC 2.7.7.24). Catalysed by glucose-1-phosphate thymidylyltransferase: cpsFO (MGAS9429_Spy0792).
D-Mannose => D-Mannose 6-phosphate. Protein N(pi)-phospho-L-histidine + D-Mannose <=> Protein histidine + D-Mannose 6-phosphate (R02630, EC 2.7.1.191). Catalysed by mannose PTS system EIIA component: MGAS9429_Spy0897; mannose PTS system EIIAB component: manL (MGAS9429_Spy1481); mannose PTS system EIIC component: manM (MGAS9429_Spy1482); mannose PTS system EIID component: ptsD (MGAS9429_Spy0900), manN (MGAS9429_Spy1483).
D-Fructose => D-Fructose 6-phosphate. ATP + D-Fructose <=> ADP + D-Fructose 6-phosphate (R00760, EC 2.7.1.4). Catalysed by fructokinase: scrK (MGAS9429_Spy1543).
N-Acetyl-D-galactosamine => N-Acetyl-D-galactosamine 6-phosphate. N-Acetyl-D-galactosamine + Protein N(pi)-phospho-L-histidine <=> N-Acetyl-D-galactosamine 6-phosphate + Protein histidine (R08366, EC 2.7.1.-). Catalysed by N-acetylgalactosamine PTS system EIIA component: MGAS9429_Spy0514; N-acetylgalactosamine PTS system EIIB component: agaV (MGAS9429_Spy0512); N-acetylgalactosamine PTS system EIIC component: MGAS9429_Spy0511; N-acetylgalactosamine PTS system EIID component: agaD (MGAS9429_Spy0510).
D-Galactosamine => D-Galactosamine 6-phosphate. D-Galactosamine + Protein N(pi)-phospho-L-histidine <=> D-Galactosamine 6-phosphate + Protein histidine (R08367, EC 2.7.1.-). Catalysed by N-acetylgalactosamine PTS system EIIA component: MGAS9429_Spy0514.

Name of this pathway: Amino sugar and nucleotide sugar metabolism - Streptococcus pyogenes MGAS9429 (serotype M12)
KEGG pathway spk00520
Class: Metabolism > Glycan biosynthesis and metabolism

## Modules complete in this genome
UDP-Glc biosynthesis, Glc => UDP-Glc (M00549)
UDP-GlcNAc biosynthesis, prokaryotes, Fru-6P => UDP-GlcNAc (M00909)
UDP-MurNAc biosynthesis, Fru-6P => UDP-MurNAc (M00995)
